One subsystem of GCA_900537995.1 (dienerlab/2026_strain_course), a genome-scale metabolic model of an organism or community that the file does not name: 4 reactions and 1 gene.

1. 1,2-Ethanediol:NAD+ oxidoreductase, EC 1.1.1.77
   NAD + 1,2-Ethanediol ⇌ H+ + NADH + Glycolaldehyde  (cytosol)
   Genes: LR027880_1_1262

2. Propane-1,2-diol:NAD+ oxidoreductase, EC 1.1.1.77
   NAD + 1,2-Propanediol ⇌ H+ + NADH + L-Lactaldehyde  (cytosol)
   Genes: LR027880_1_1262

3. (S)-Propane-1,2-diol:NAD+ oxidoreductase, EC 1.1.1.77
   NAD + (2S)-propane-1,2-diol ⇌ H+ + NADH + L-Lactaldehyde  (cytosol)
   Genes: LR027880_1_1262

4. (R)-Propane-1,2-diol:NAD+ oxidoreductase, EC 1.1.1.77
   NAD + (R)-1,2-Propanediol ⇌ H+ + NADH + D-Lactaldehyde  (cytosol)
   Genes: LR027880_1_1262

Subsystem: ethylene glycol degradation